Cell Envelope Biosynthesis in Clostridium hiranonis DSM 13275
Subsystem of EMBL GEMs Clostridium hiranonis DSM 13275, a genome-scale metabolic model of Clostridium hiranonis DSM 13275. It holds 100 reactions and 26 genes.
The model file names no subsystems; reactions are grouped by the subsystem or pathway that their identifiers have in BiGG, VMH, KEGG or MetaCyc, so a group may be only a fragment of its pathway.

1. 3-oxoacyl-[acyl-carrier-protein] reductase (n-C4:0) (3OAR40), EC 1.1.1.100
   Acetoacetyl-ACP + H+ + Nicotinamide adenine dinucleotide phosphate - reduced ⇌ (3R)-3-Hydroxyacyl-[acyl-carrier protein] + Nicotinamide adenine dinucleotide phosphate  (cytosol)
   Genes: fabG [WP_006440057_1]

2. 3-hydroxyacyl-[acyl-carrier-protein] dehydratase (n-C4:0) (3HAD40), EC 4.2.1.58
   (3R)-3-Hydroxyacyl-[acyl-carrier protein] → But-2-enoyl-[acyl-carrier protein] + H2O  (cytosol)

3. Enoyl-[acyl-carrier-protein] reductase (NADH) (n-C4:0) (EAR40x), EC 2.3.1.-
   But-2-enoyl-[acyl-carrier protein] + H+ + Nicotinamide adenine dinucleotide - reduced → Butyryl-ACP (n-C4:0ACP) + Nicotinamide adenine dinucleotide  (cytosol)
   Genes: fabK [WP_040410410_1]

4. 3-oxoacyl-[acyl-carrier-protein] synthase (n-C6:0) (3OAS60), EC 2.3.1.86
   Butyryl-ACP (n-C4:0ACP) + H+ + Malonyl-[acyl-carrier protein] → 3-Oxohexanoyl-[acyl-carrier protein] + Acyl carrier protein + CO2  (cytosol)
   Genes: KGNDJEFE_RS04555 [WP_006440054_1] or fabF [WP_006440059_1]

5. 3-oxoacyl-[acyl-carrier-protein] reductase (n-C6:0) (3OAR60), EC 2.3.1.86
   3-Oxohexanoyl-[acyl-carrier protein] + H+ + Nicotinamide adenine dinucleotide phosphate - reduced ⇌ (R)-3-Hydroxyhexanoyl-[acyl-carrier protein] + Nicotinamide adenine dinucleotide phosphate  (cytosol)
   Genes: fabG [WP_006440057_1]

6. 3-hydroxyacyl-[acyl-carrier-protein] dehydratase (n-C6:0) (3HAD60), EC 4.2.1.59
   (R)-3-Hydroxyhexanoyl-[acyl-carrier protein] → H2O + Trans-Hex-2-enoyl-[acyl-carrier protein]  (cytosol)

7. Enoyl-[acyl-carrier-protein] reductase (NADH) (n-C6:0) (EAR60x), EC 2.3.1.-
   H+ + Nicotinamide adenine dinucleotide - reduced + Trans-Hex-2-enoyl-[acyl-carrier protein] → Hexanoyl-ACP (n-C6:0ACP) + Nicotinamide adenine dinucleotide  (cytosol)
   Genes: fabK [WP_040410410_1]

8. 3-oxoacyl-[acyl-carrier-protein] synthase (n-C8:0) (3OAS80), EC 2.3.1.86
   H+ + Hexanoyl-ACP (n-C6:0ACP) + Malonyl-[acyl-carrier protein] → 3-Oxooctanoyl-[acyl-carrier protein] + Acyl carrier protein + CO2  (cytosol)
   Genes: KGNDJEFE_RS04555 [WP_006440054_1] or fabF [WP_006440059_1]

9. 3-oxoacyl-[acyl-carrier-protein] reductase (n-C8:0) (3OAR80), EC 2.3.1.86
   3-Oxooctanoyl-[acyl-carrier protein] + H+ + Nicotinamide adenine dinucleotide phosphate - reduced ⇌ (R)-3-Hydroxyoctanoyl-[acyl-carrier protein] + Nicotinamide adenine dinucleotide phosphate  (cytosol)
   Genes: fabG [WP_006440057_1]

10. 3-hydroxyacyl-[acyl-carrier-protein] dehydratase (n-C8:0) (3HAD80), EC 4.2.1.59
   (R)-3-Hydroxyoctanoyl-[acyl-carrier protein] → H2O + Trans-Oct-2-enoyl-[acyl-carrier protein]  (cytosol)

11. Enoyl-[acyl-carrier-protein] reductase (NADH) (n-C8:0) (EAR80x), EC 2.3.1.-
   H+ + Nicotinamide adenine dinucleotide - reduced + Trans-Oct-2-enoyl-[acyl-carrier protein] → Nicotinamide adenine dinucleotide + Octanoyl-ACP (n-C8:0ACP)  (cytosol)
   Genes: fabK [WP_040410410_1]

12. 3-oxoacyl-[acyl-carrier-protein] synthase (n-C10:0) (3OAS100), EC 2.3.1.86
   H+ + Malonyl-[acyl-carrier protein] + Octanoyl-ACP (n-C8:0ACP) → 3-Oxodecanoyl-[acyl-carrier protein] + Acyl carrier protein + CO2  (cytosol)
   Genes: KGNDJEFE_RS04555 [WP_006440054_1] or fabF [WP_006440059_1]

13. 3-oxoacyl-[acyl-carrier-protein] reductase (n-C10:0) (3OAR100), EC 2.3.1.86
   3-Oxodecanoyl-[acyl-carrier protein] + H+ + Nicotinamide adenine dinucleotide phosphate - reduced ⇌ (R)-3-Hydroxydecanoyl-[acyl-carrier protein] + Nicotinamide adenine dinucleotide phosphate  (cytosol)
   Genes: fabG [WP_006440057_1]

14. 3-hydroxyacyl-[acyl-carrier-protein] dehydratase (n-C10:0) (3HAD100), EC 4.2.1.59
   (R)-3-Hydroxydecanoyl-[acyl-carrier protein] → H2O + Trans-Dec-2-enoyl-[acyl-carrier protein]  (cytosol)

15. Enoyl-[acyl-carrier-protein] reductase (NADH) (n-C10:0) (EAR100x), EC 2.3.1.-
   H+ + Nicotinamide adenine dinucleotide - reduced + Trans-Dec-2-enoyl-[acyl-carrier protein] → Decanoyl-ACP (n-C10:0ACP) + Nicotinamide adenine dinucleotide  (cytosol)
   Genes: fabK [WP_040410410_1]

16. 3-oxoacyl-[acyl-carrier-protein] synthase (n-C12:0) (3OAS120), EC 2.3.1.86
   Decanoyl-ACP (n-C10:0ACP) + H+ + Malonyl-[acyl-carrier protein] → 3-Oxododecanoyl-[acyl-carrier protein] + Acyl carrier protein + CO2  (cytosol)
   Genes: KGNDJEFE_RS04555 [WP_006440054_1] or fabF [WP_006440059_1]

17. 3-oxoacyl-[acyl-carrier-protein] reductase (n-C12:0) (3OAR120), EC 2.3.1.86
   3-Oxododecanoyl-[acyl-carrier protein] + H+ + Nicotinamide adenine dinucleotide phosphate - reduced ⇌ (R)-3-Hydroxydodecanoyl-[acyl-carrier protein] + Nicotinamide adenine dinucleotide phosphate  (cytosol)
   Genes: fabG [WP_006440057_1]

18. 3-hydroxyacyl-[acyl-carrier-protein] dehydratase (n-C12:0) (3HAD120), EC 4.2.1.59
   (R)-3-Hydroxydodecanoyl-[acyl-carrier protein] → H2O + Trans-Dodec-2-enoyl-[acyl-carrier protein]  (cytosol)

19. Enoyl-[acyl-carrier-protein] reductase (NADH) (n-C12:0) (EAR120x), EC 2.3.1.-
   H+ + Nicotinamide adenine dinucleotide - reduced + Trans-Dodec-2-enoyl-[acyl-carrier protein] → Dodecanoyl-ACP (n-C12:0ACP) + Nicotinamide adenine dinucleotide  (cytosol)
   Genes: fabK [WP_040410410_1]

20. 3-oxoacyl-[acyl-carrier-protein] synthase (n-C14:0) (3OAS140), EC 2.3.1.86
   Dodecanoyl-ACP (n-C12:0ACP) + H+ + Malonyl-[acyl-carrier protein] → 3-Oxotetradecanoyl-[acyl-carrier protein] + Acyl carrier protein + CO2  (cytosol)
   Genes: KGNDJEFE_RS04555 [WP_006440054_1] or fabF [WP_006440059_1]

21. 3-oxoacyl-[acyl-carrier-protein] reductase (n-C14:0) (3OAR140), EC 2.3.1.86
   3-Oxotetradecanoyl-[acyl-carrier protein] + H+ + Nicotinamide adenine dinucleotide phosphate - reduced ⇌ (R)-3-Hydroxytetradecanoyl-[acyl-carrier protein] + Nicotinamide adenine dinucleotide phosphate  (cytosol)
   Genes: fabG [WP_006440057_1]

22. 3-hydroxyacyl-[acyl-carrier-protein] dehydratase (n-C14:0) (3HAD140), EC 4.2.1.59
   (R)-3-Hydroxytetradecanoyl-[acyl-carrier protein] → H2O + Trans-Tetradec-2-enoyl-[acyl-carrier protein]  (cytosol)

23. Enoyl-[acyl-carrier-protein] reductase (NADH) (n-C14:0) (EAR140x), EC 2.3.1.-
   H+ + Nicotinamide adenine dinucleotide - reduced + Trans-Tetradec-2-enoyl-[acyl-carrier protein] → Myristoyl-ACP (n-C14:0ACP) + Nicotinamide adenine dinucleotide  (cytosol)
   Genes: fabK [WP_040410410_1]

24. 3-oxoacyl-[acyl-carrier-protein] synthase (n-C16:0) (3OAS160), EC 2.3.1.86
   H+ + Malonyl-[acyl-carrier protein] + Myristoyl-ACP (n-C14:0ACP) → 3-Oxohexadecanoyl-[acyl-carrier protein] + Acyl carrier protein + CO2  (cytosol)
   Genes: KGNDJEFE_RS04555 [WP_006440054_1] or fabF [WP_006440059_1]

25. 3-oxoacyl-[acyl-carrier-protein] reductase (n-C16:0) (3OAR160), EC 2.3.1.86
   3-Oxohexadecanoyl-[acyl-carrier protein] + H+ + Nicotinamide adenine dinucleotide phosphate - reduced ⇌ R-3-hydroxypalmitoyl-[acyl-carrier protein] + Nicotinamide adenine dinucleotide phosphate  (cytosol)
   Genes: fabG [WP_006440057_1]

26. 3-hydroxyacyl-[acyl-carrier-protein] dehydratase (n-C16:0) (3HAD160), EC 4.2.1.59
   R-3-hydroxypalmitoyl-[acyl-carrier protein] → H2O + Trans-Hexadec-2-enoyl-[acyl-carrier protein]  (cytosol)

27. Enoyl-[acyl-carrier-protein] reductase (NADH) (n-C16:0) (EAR160x), EC 1.3.1.9
   H+ + Nicotinamide adenine dinucleotide - reduced + Trans-Hexadec-2-enoyl-[acyl-carrier protein] → Nicotinamide adenine dinucleotide + Palmitoyl-ACP (n-C16:0ACP)  (cytosol)
   Genes: fabK [WP_040410410_1]

28. 3-oxoacyl-[acyl-carrier-protein] synthase (n-C18:0) (3OAS180), EC 2.3.1.41
   H+ + Malonyl-[acyl-carrier protein] + Palmitoyl-ACP (n-C16:0ACP) → 3-Oxooctadecanoyl-[acyl-carrier protein] + Acyl carrier protein + CO2  (cytosol)
   Genes: KGNDJEFE_RS04555 [WP_006440054_1] or fabF [WP_006440059_1]

29. 3-oxoacyl-[acyl-carrier-protein] reductase (n-C18:0) (3OAR180), EC 1.1.1.100
   3-Oxooctadecanoyl-[acyl-carrier protein] + H+ + Nicotinamide adenine dinucleotide phosphate - reduced ⇌ (R)-3-Hydroxyoctadecanoyl-[acyl-carrier protein] + Nicotinamide adenine dinucleotide phosphate  (cytosol)
   Genes: fabG [WP_006440057_1]

30. 3-hydroxyacyl-[acyl-carrier-protein] dehydratase (n-C18:0) (3HAD180), EC 4.2.1.61
   (R)-3-Hydroxyoctadecanoyl-[acyl-carrier protein] → H2O + Trans-octadec-2-enoyl-[acyl-carrier protein]  (cytosol)

31. Enoyl-[acyl-carrier-protein] reductase (NADH) (n-C18:0) (EAR180x), EC 1.3.1.9
   H+ + Nicotinamide adenine dinucleotide - reduced + Trans-octadec-2-enoyl-[acyl-carrier protein] → Nicotinamide adenine dinucleotide + Octadecanoyl-ACP (n-C18:0ACP)  (cytosol)
   Genes: fabK [WP_040410410_1]

32. Acyl-[acyl-carrier-protein] synthetase (n-C14:0) (AACPS1), EC 6.2.1.20
   Acyl carrier protein + ATP + Tetradecanoate (n-C14:0) → AMP + Myristoyl-ACP (n-C14:0ACP) + Diphosphate  (cytosol)

33. Acyl-[acyl-carrier-protein] synthetase  (n-C14:1) (AACPS2), EC 6.2.1.20
   Acyl carrier protein + ATP + Tetradecenoate (n-C14:1) → AMP + Diphosphate + Cis-tetradec-7-enoyl-[acyl-carrier protein] (n-C14:1)  (cytosol)

34. 3-oxoacyl-[acyl-carrier-protein] synthase (n-C16:1) (3OAS161), EC 2.3.1.41
   H+ + Malonyl-[acyl-carrier protein] + Cis-tetradec-7-enoyl-[acyl-carrier protein] (n-C14:1) → 3-oxo-cis-palm-9-eoyl-[acyl-carrier protein] + Acyl carrier protein + CO2  (cytosol)
   Genes: KGNDJEFE_RS04555 [WP_006440054_1] or fabF [WP_006440059_1]

35. 3-oxoacyl-[acyl-carrier-protein] reductase (n-C16:1) (3OAR161), EC 1.1.1.100
   3-oxo-cis-palm-9-eoyl-[acyl-carrier protein] + H+ + Nicotinamide adenine dinucleotide phosphate - reduced → (R)-3-hydroxy-cis-palm-9-eoyl-[acyl-carrier protein] + Nicotinamide adenine dinucleotide phosphate  (cytosol)
   Genes: fabG [WP_006440057_1]

36. 3-hydroxyacyl-[acyl-carrier-protein] dehydratase (n-C16:1) (3HAD161), EC 4.2.1.61
   (R)-3-hydroxy-cis-palm-9-eoyl-[acyl-carrier protein] → H2O + Trans-3-cis-9-palmitoleoyl-[acyl-carrier protein]  (cytosol)

37. Enoyl-[acyl-carrier-protein] reductase (NADH) (n-C16:1) (EAR161x), EC 1.3.1.9
   H+ + Nicotinamide adenine dinucleotide - reduced + Trans-3-cis-9-palmitoleoyl-[acyl-carrier protein] → Cis-hexadec-9-enoyl-[acyl-carrier protein] (n-C16:1) + Nicotinamide adenine dinucleotide  (cytosol)
   Genes: fabK [WP_040410410_1]

38. 3-oxoacyl-[acyl-carrier-protein] synthase (n-C18:1) (3OAS181), EC 2.3.1.179
   H+ + Cis-hexadec-9-enoyl-[acyl-carrier protein] (n-C16:1) + Malonyl-[acyl-carrier protein] → 3-oxo-cis-vacc-11-enoyl-[acyl-carrier protein] + Acyl carrier protein + CO2  (cytosol)
   Genes: KGNDJEFE_RS04555 [WP_006440054_1] or fabF [WP_006440059_1]

39. 3-oxoacyl-[acyl-carrier-protein] reductase (n-C18:1) (3OAR181), EC 1.1.1.100
   3-oxo-cis-vacc-11-enoyl-[acyl-carrier protein] + H+ + Nicotinamide adenine dinucleotide phosphate - reduced → (R)-3-hydroxy-cis-vacc-11-enoyl-[acyl-carrier protein] + Nicotinamide adenine dinucleotide phosphate  (cytosol)
   Genes: fabG [WP_006440057_1]

40. 3-hydroxyacyl-[acyl-carrier-protein] dehydratase (n-C18:1) (3HAD181), EC 4.2.1.61
   (R)-3-hydroxy-cis-vacc-11-enoyl-[acyl-carrier protein] → H2O + Trans-3-cis-11-vacceoyl-[acyl-carrier protein]  (cytosol)

41. Enoyl-[acyl-carrier-protein] reductase (NADH) (n-C18:1) (EAR181x), EC 1.3.1.9
   H+ + Nicotinamide adenine dinucleotide - reduced + Trans-3-cis-11-vacceoyl-[acyl-carrier protein] → Nicotinamide adenine dinucleotide + Cis-octadec-11-enoyl-[acyl-carrier protein] (n-C18:1)  (cytosol)
   Genes: fabK [WP_040410410_1]

42. Acyl-[acyl-carrier-protein] synthetase  (n-C16:0) (AACPS3), EC 6.2.1.20
   Acyl carrier protein + ATP + Hexadecanoate (n-C16:0) → AMP + Palmitoyl-ACP (n-C16:0ACP) + Diphosphate  (cytosol)

43. Acyl-[acyl-carrier-protein] synthetase  (n-C16:1) (AACPS4)
   Acyl carrier protein + ATP + Hexadecenoate (n-C16:1) → AMP + Cis-hexadec-9-enoyl-[acyl-carrier protein] (n-C16:1) + Diphosphate  (cytosol)

44. Acyl-[acyl-carrier-protein] synthetase  (n-C18:1) (AACPS5)
   Acyl carrier protein + ATP + Octadecenoate (n-C18:1) → AMP + Cis-octadec-11-enoyl-[acyl-carrier protein] (n-C18:1) + Diphosphate  (cytosol)

45. Acyl-[acyl-carrier-protein] synthetase  (n-C18:0) (AACPS6), EC 6.2.1.20
   Acyl carrier protein + ATP + Octadecanoate (n-C18:0) → AMP + Octadecanoyl-ACP (n-C18:0ACP) + Diphosphate  (cytosol)

46. Acyl-[acyl-carrier-protein] synthetase  (n-C12:0) (AACPS7), EC 6.2.1.
   Acyl carrier protein + ATP + Dodecanoate (n-C12:0) → AMP + Dodecanoyl-ACP (n-C12:0ACP) + Diphosphate  (cytosol)

47. Trans-2-decenoyl-ACP isomerase (T2DECAI)
   Trans-Dec-2-enoyl-[acyl-carrier protein] ⇌ Cis-dec-3-enoyl-[acyl-carrier protein] (n-C10:1)  (cytosol)

48. 3-oxoacyl-[acyl-carrier-protein] synthase (n-C12:1) (3OAS121), EC 2.3.1.41
   Cis-dec-3-enoyl-[acyl-carrier protein] (n-C10:1) + H+ + Malonyl-[acyl-carrier protein] → 3-oxo-cis-dodec-5-enoyl-[acyl-carrier protein] + Acyl carrier protein + CO2  (cytosol)
   Genes: KGNDJEFE_RS04555 [WP_006440054_1] or fabF [WP_006440059_1]

49. 3-oxoacyl-[acyl-carrier-protein] reductase (n-C12:1) (3OAR121), EC 1.1.1.100
   3-oxo-cis-dodec-5-enoyl-[acyl-carrier protein] + H+ + Nicotinamide adenine dinucleotide phosphate - reduced → (R)-3-hydroxy-cis-dodec-5-enoyl-[acyl-carrier protein] + Nicotinamide adenine dinucleotide phosphate  (cytosol)
   Genes: fabG [WP_006440057_1]

50. 3-hydroxyacyl-[acyl-carrier-protein] dehydratase (n-C12:1) (3HAD121), EC 4.2.1.61
   (R)-3-hydroxy-cis-dodec-5-enoyl-[acyl-carrier protein] → H2O + Trans-3-cis-5-dodecenoyl-[acyl-carrier protein]  (cytosol)

51. Enoyl-[acyl-carrier-protein] reductase (NADH) (n-C12:1) (EAR121x), EC 1.3.1.9
   H+ + Nicotinamide adenine dinucleotide - reduced + Trans-3-cis-5-dodecenoyl-[acyl-carrier protein] → Cis-dodec-5-enoyl-[acyl-carrier protein] (n-C12:1) + Nicotinamide adenine dinucleotide  (cytosol)
   Genes: fabK [WP_040410410_1]

52. 3-oxoacyl-[acyl-carrier-protein] synthase (n-C14:1) (3OAS141), EC 2.3.1.41
   Cis-dodec-5-enoyl-[acyl-carrier protein] (n-C12:1) + H+ + Malonyl-[acyl-carrier protein] → 3-oxo-cis-myristol-7-eoyl-[acyl-carrier protein] + Acyl carrier protein + CO2  (cytosol)
   Genes: KGNDJEFE_RS04555 [WP_006440054_1] or fabF [WP_006440059_1]

53. 3-oxoacyl-[acyl-carrier-protein] reductase (n-C14:1) (3OAR141), EC 1.1.1.100
   3-oxo-cis-myristol-7-eoyl-[acyl-carrier protein] + H+ + Nicotinamide adenine dinucleotide phosphate - reduced → (R)-3-hydroxy-cis-myristol-7-eoyl-[acyl-carrier protein] + Nicotinamide adenine dinucleotide phosphate  (cytosol)
   Genes: fabG [WP_006440057_1]

54. 3-hydroxyacyl-[acyl-carrier-protein] dehydratase (n-C14:1) (3HAD141), EC 4.2.1.61
   (R)-3-hydroxy-cis-myristol-7-eoyl-[acyl-carrier protein] → H2O + Trans-3-cis-7-myristoleoyl-[acyl-carrier protein]  (cytosol)

55. Enoyl-[acyl-carrier-protein] reductase (NADH) (n-C14:1) (EAR141x), EC 1.3.1.9
   H+ + Nicotinamide adenine dinucleotide - reduced + Trans-3-cis-7-myristoleoyl-[acyl-carrier protein] → Nicotinamide adenine dinucleotide + Cis-tetradec-7-enoyl-[acyl-carrier protein] (n-C14:1)  (cytosol)
   Genes: fabK [WP_040410410_1]

56. D-alanine-D-alanine ligase (reversible) (ALAALAr), EC 6.3.2.4
   2 D-Alanine + ATP ⇌ ADP + D-Alanyl-D-alanine + H+ + Phosphate  (cytosol)
   Genes: KGNDJEFE_RS08080 [WP_071585573_1]

57. UDP-N-acetylmuramoyl-L-alanyl-D-glutamyl-meso-2,6-diaminopimeloyl-D-alanyl-D-alanine synthetase (UGMDDS), EC 6.3.2.10
   D-Alanyl-D-alanine + ATP + UDP-N-acetylmuramoyl-L-alanyl-D-gamma-glutamyl-meso-2,6-diaminopimelate → ADP + H+ + Phosphate + UDP-N-acetylmuramoyl-L-alanyl-D-glutamyl-meso-2,6-diaminopimeloyl-D-alanyl-D-alanine  (cytosol)
   Genes: KGNDJEFE_RS04110 [WP_006439965_1]

58. Phospho-N-acetylmuramoyl-pentapeptide-transferase (meso-2,6-diaminopimelate) (PAPPT3), EC 2.7.8.13
   Undecaprenyl phosphate + UDP-N-acetylmuramoyl-L-alanyl-D-glutamyl-meso-2,6-diaminopimeloyl-D-alanyl-D-alanine → Undecaprenyl-diphospho-N-acetylmuramoyl-L-alanyl-D-glutamyl-meso-2,6-diaminopimeloyl-D-alanyl-D-alanine + UMP  (cytosol)
   Genes: mraY [WP_006439966_1]

59. UDP-N-acetylglucosamine-N-acetylmuramyl-(pentapeptide)pyrophosphoryl-undecaprenol N-acetylglucosamine transferase (UAGPT3), EC 2.4.1.227
   UDP-N-acetyl-D-glucosamine + Undecaprenyl-diphospho-N-acetylmuramoyl-L-alanyl-D-glutamyl-meso-2,6-diaminopimeloyl-D-alanyl-D-alanine → H+ + Undecaprenyl-diphospho-N-acetylmuramoyl-(N-acetylglucosamine)-L-ala-D-glu-meso-2,6-diaminopimeloyl-D-ala-D-ala + UDP  (cytosol)
   Genes: murG [WP_006439968_1] or KGNDJEFE_RS00725 [WP_006441194_1]

60. Fatty-acid-CoA ligase (dodecanoate transport via vectoral Co-A coupling) (FACOAL120t2pp)
   ATP [cytosol] + Coenzyme A [cytosol] + Dodecanoate (n-C12:0) [periplasm] + H+ [periplasm] → AMP [cytosol] + Dodecanoyl-CoA (n-C12:0CoA) [cytosol] + H+ [cytosol] + Diphosphate [cytosol]
   Genes: baiB [WP_006438994_1]

61. Fatty-acid-CoA thioesterase (dodecanoate) (FACOAE120), EC 3.1.2.2
   Dodecanoyl-CoA (n-C12:0CoA) + H2O → Coenzyme A + Dodecanoate (n-C12:0) + H+  (cytosol)

62. Fatty-acid-CoA ligase (tetradecanoate transport via vectoral Co-A coupling) (FACOAL140t2pp)
   ATP [cytosol] + Coenzyme A [cytosol] + H+ [periplasm] + Tetradecanoate (n-C14:0) [periplasm] → AMP [cytosol] + H+ [cytosol] + Diphosphate [cytosol] + Tetradecanoyl-CoA (n-C14:0CoA) [cytosol]
   Genes: baiB [WP_006438994_1]

63. Fatty-acid-CoA thioesterase (tetradecanoate) (FACOAE140), EC 3.1.2.2
   H2O + Tetradecanoyl-CoA (n-C14:0CoA) → Coenzyme A + H+ + Tetradecanoate (n-C14:0)  (cytosol)

64. Fatty-acid-CoA ligase (tetradecenoate transport via vectoral Co-A coupling) (FACOAL141t2pp)
   ATP [cytosol] + Coenzyme A [cytosol] + H+ [periplasm] + Tetradecenoate (n-C14:1) [periplasm] → AMP [cytosol] + H+ [cytosol] + Diphosphate [cytosol] + Tetradecenoyl-CoA (n-C14:1CoA) [cytosol]
   Genes: baiB [WP_006438994_1]

65. Fatty-acid-CoA thioesterase (tetradecenoate) (FACOAE141)
   H2O + Tetradecenoyl-CoA (n-C14:1CoA) → Coenzyme A + H+ + Tetradecenoate (n-C14:1)  (cytosol)

66. Fatty-acid-CoA ligase (hexadecanoate transport via vectoral Co-A coupling) (FACOAL160t2pp)
   ATP [cytosol] + Coenzyme A [cytosol] + H+ [periplasm] + Hexadecanoate (n-C16:0) [periplasm] → AMP [cytosol] + H+ [cytosol] + Palmitoyl-CoA (n-C16:0CoA) [cytosol] + Diphosphate [cytosol]
   Genes: baiB [WP_006438994_1]

67. Fatty-acid-CoA thioesterase (hexadecanoate) (FACOAE160), EC 3.1.2.22
   H2O + Palmitoyl-CoA (n-C16:0CoA) → Coenzyme A + H+ + Hexadecanoate (n-C16:0)  (cytosol)

68. Fatty-acid-CoA ligase (hexadecenoate transport via vectoral Co-A coupling) (FACOAL161t2pp)
   ATP [cytosol] + Coenzyme A [cytosol] + H+ [periplasm] + Hexadecenoate (n-C16:1) [periplasm] → AMP [cytosol] + H+ [cytosol] + Hexadecenoyl-CoA (n-C16:1CoA) [cytosol] + Diphosphate [cytosol]
   Genes: baiB [WP_006438994_1]

69. Fatty-acid-CoA thioesterase (hexadecenoate) (FACOAE161)
   H2O + Hexadecenoyl-CoA (n-C16:1CoA) → Coenzyme A + H+ + Hexadecenoate (n-C16:1)  (cytosol)

70. Fatty-acid-CoA ligase (octadecanoate transport via vectoral Co-A coupling) (FACOAL180t2pp)
   ATP [cytosol] + Coenzyme A [cytosol] + H+ [periplasm] + Octadecanoate (n-C18:0) [periplasm] → AMP [cytosol] + H+ [cytosol] + Diphosphate [cytosol] + Stearoyl-CoA (n-C18:0CoA) [cytosol]
   Genes: baiB [WP_006438994_1]

71. Fatty-acid-CoA thioesterase (octadecanoate) (FACOAE180), EC 3.1.2.2
   H2O + Stearoyl-CoA (n-C18:0CoA) → Coenzyme A + H+ + Octadecanoate (n-C18:0)  (cytosol)

72. Fatty-acid-CoA ligase (octadecenoate transport via vectoral Co-A coupling) (FACOAL181t2pp)
   ATP [cytosol] + Coenzyme A [cytosol] + H+ [periplasm] + Octadecenoate (n-C18:1) [periplasm] → AMP [cytosol] + H+ [cytosol] + Octadecenoyl-CoA (n-C18:1CoA) [cytosol] + Diphosphate [cytosol]
   Genes: baiB [WP_006438994_1]

73. Fatty-acid-CoA thioesterase (octadecenoate) (FACOAE181)
   H2O + Octadecenoyl-CoA (n-C18:1CoA) → Coenzyme A + H+ + Octadecenoate (n-C18:1)  (cytosol)

74. Fatty-acid-CoA ligase (hexanoate transport via vectoral Co-A coupling) (FACOAL60t2pp)
   ATP [cytosol] + Coenzyme A [cytosol] + H+ [periplasm] + Hexanoate (n-C6:0) [periplasm] → AMP [cytosol] + H+ [cytosol] + Hexanoyl-CoA (n-C6:0CoA) [cytosol] + Diphosphate [cytosol]
   Genes: baiB [WP_006438994_1]

75. Fatty-acid-CoA thioesterase (hexanoate) (FACOAE60)
   H2O + Hexanoyl-CoA (n-C6:0CoA) → Coenzyme A + H+ + Hexanoate (n-C6:0)  (cytosol)

76. Glucosamine-1-phosphate N-acetyltransferase (G1PACT), EC 2.3.1.157
   Acetyl-CoA + D-Glucosamine 1-phosphate → N-Acetyl-D-glucosamine 1-phosphate + Coenzyme A + H+  (cytosol)
   Genes: glmU [WP_006441153_1]

77. UDP-N-acetylglucosamine diphosphorylase (UAGDP), EC 2.7.7.23
   N-Acetyl-D-glucosamine 1-phosphate + H+ + UTP → Diphosphate + UDP-N-acetyl-D-glucosamine  (cytosol)
   Genes: glmU [WP_006441153_1]

78. UDP-N-acetylglucosamine 1-carboxyvinyltransferase (UAGCVT), EC 2.5.1.7
   Phosphoenolpyruvate + UDP-N-acetyl-D-glucosamine → Phosphate + UDP-N-acetyl-3-O-(1-carboxyvinyl)-D-glucosamine  (cytosol)

79. UDP-N-acetylenolpyruvoylglucosamine reductase (UAPGR), EC 1.3.1.98
   H+ + Nicotinamide adenine dinucleotide phosphate - reduced + UDP-N-acetyl-3-O-(1-carboxyvinyl)-D-glucosamine → Nicotinamide adenine dinucleotide phosphate + UDP-N-acetylmuramate  (cytosol)
   Genes: murB [WP_006439583_1]

80. UDP-N-acetylmuramoyl-L-alanine synthetase (UAMAS), EC 6.3.2.8
   L-Alanine + ATP + UDP-N-acetylmuramate → ADP + H+ + Phosphate + UDP-N-acetylmuramoyl-L-alanine  (cytosol)
   Genes: murC [WP_006441151_1]

81. UDP-N-acetylmuramoyl-L-alanyl-D-glutamate synthetase (UAMAGS), EC 6.3.2.9
   ATP + D-Glutamate + UDP-N-acetylmuramoyl-L-alanine → ADP + H+ + Phosphate + UDP-N-acetylmuramoyl-L-alanyl-D-glutamate  (cytosol)
   Genes: murD [WP_040410398_1]

82. UDP-N-acetylmuramoyl-L-alanyl-D-glutamyl-meso-2,6-diaminopimelate synthetase (UAAGDS), EC 6.3.2.13
   Meso-2,6-Diaminoheptanedioate + ATP + UDP-N-acetylmuramoyl-L-alanyl-D-glutamate → ADP + H+ + Phosphate + UDP-N-acetylmuramoyl-L-alanyl-D-gamma-glutamyl-meso-2,6-diaminopimelate  (cytosol)
   Genes: KGNDJEFE_RS03975 [WP_006439938_1]

83. UTP-glucose-1-phosphate uridylyltransferase (irreversible) (GALUi), EC 2.7.7.9
   D-Glucose 1-phosphate + H+ + UTP → Diphosphate + UDPglucose  (cytosol)
   Genes: galU [WP_040410746_1]

84. UDPglucose 6-dehydrogenase (UDPGD), EC 1.1.1.22
   H2O + 2 Nicotinamide adenine dinucleotide + UDPglucose → 3 H+ + 2 Nicotinamide adenine dinucleotide - reduced + UDP-D-glucuronate  (cytosol)
   Genes: KGNDJEFE_RS03720 [WP_006439888_1]

85. Glutamine-fructose-6-phosphate transaminase (GF6PTA), EC 2.6.1.16
   D-Fructose 6-phosphate + L-Glutamine → D-Glucosamine 6-phosphate + L-Glutamate  (cytosol)
   Genes: glmS [WP_006438931_1]

86. Phosphoglucosamine mutase (PGAMT), EC 5.4.2.10
   D-Glucosamine 1-phosphate ⇌ D-Glucosamine 6-phosphate  (cytosol)
   Genes: glmM [WP_006438930_1]

87. Glutamate racemase (GLUR), EC 5.1.1.3
   D-Glutamate ⇌ L-Glutamate  (cytosol)
   Genes: KGNDJEFE_RS03320 [WP_006439799_1] or murI [WP_006440539_1]

88. Murein D,D-carboxypeptidase (murein5p3p) (periplasm) (MDDCP5ex), EC 3.4.16.4
   H2O + Two linked disacharide pentapeptide and tripeptide murein units (uncrosslinked, middle of chain) → D-Alanine + Two linked disacharide tetrapeptide and tripeptide murein units (uncrosslinked, middle of chain)  (extracellular space)
   Genes: KGNDJEFE_RS09235 [WP_006440880_1]

89. Murein polymerizing transglycosylase (MPTGex)
   2 Undecaprenyl-diphospho-N-acetylmuramoyl-(N-acetylglucosamine)-L-ala-D-glu-meso-2,6-diaminopimeloyl-D-ala-D-ala → 2 H+ + Two linked disacharide pentapeptide murein units (uncrosslinked, middle of chain) + 2 Undecaprenyl diphosphate  (extracellular space)
   Genes: WP_006440717.1

90. Murein crosslinking transpeptidase 1A:(A2pm->D-ala) (periplasm) (MCTP1Aex)
   Two linked disacharide pentapeptide murein units (uncrosslinked, middle of chain) → D-Alanine + Two disacharide linked murein units, pentapeptide crosslinked tetrapeptide (A2pm->D-ala) (middle of chain)  (extracellular space)
   Genes: WP_006440717.1 or KGNDJEFE_RS09530 [WP_006440824_1]

91. Murein D,D-carboxypeptidase (murein5px4p) (periplasm) (MDDCP1ex), EC 3.4.16.4
   H2O + Two disacharide linked murein units, pentapeptide crosslinked tetrapeptide (A2pm->D-ala) (middle of chain) → D-Alanine + Two disacharide linked murein units, tetrapeptide corsslinked tetrapeptide (A2pm->D-ala) (middle of chain)  (extracellular space)
   Genes: KGNDJEFE_RS09235 [WP_006440880_1]

92. Murein crosslinking transpeptidase 1B:(A2pm->A2pm) (periplasm) (MCTP1Bex)
   Two linked disacharide pentapeptide murein units (uncrosslinked, middle of chain) → D-Alanyl-D-alanine + Two disacharide linked murein units, pentapeptide corsslinked tripeptide (A2pm->A2pm) (middle of chain)  (extracellular space)
   Genes: WP_006440717.1

93. Murein D,D-carboxypeptidase (murein5p5p) (periplasm) (MDDCP3ex), EC 3.4.16.4
   H2O + Two linked disacharide pentapeptide murein units (uncrosslinked, middle of chain) → D-Alanine + Two linked disacharide pentapeptide and tetrapeptide murein units (uncrosslinked, middle of chain)  (extracellular space)
   Genes: KGNDJEFE_RS09235 [WP_006440880_1]

94. Murein D,D-carboxypeptidase (murein5p4p) (periplasm) (MDDCP4ex), EC 3.4.16.4
   H2O + Two linked disacharide pentapeptide and tetrapeptide murein units (uncrosslinked, middle of chain) → D-Alanine + Two linked disacharide tetrapeptide murein units (uncrosslinked, middle of chain)  (extracellular space)
   Genes: KGNDJEFE_RS09235 [WP_006440880_1]

95. Murein polymerizing transglycosylase 2 (three linked units) (MPTG2ex)
   Two linked disacharide pentapeptide murein units (uncrosslinked, middle of chain) + Undecaprenyl-diphospho-N-acetylmuramoyl-(N-acetylglucosamine)-L-ala-D-glu-meso-2,6-diaminopimeloyl-D-ala-D-ala → H+ + Three linked disacharide pentapeptide murein units (uncrosslinked, middle of chain) + Undecaprenyl diphosphate  (extracellular space)
   Genes: WP_006440717.1

96. Murein crosslinking transpeptidase 1A:(A2pm->D-ala) (periplasm) (MCTP2Aex)
   Three linked disacharide pentapeptide murein units (uncrosslinked, middle of chain) → 2 D-Alanine + Three disacharide linked murein units (pentapeptide crosslinked tetrapeptide (A2pm->D-ala) tetrapeptide corsslinked tetrapeptide (A2pm->D-ala)) (middle of chain)  (extracellular space)
   Genes: WP_006440717.1 or KGNDJEFE_RS09530 [WP_006440824_1]

97. Murein D,D-carboxypeptidase (murein5px4px4p) (periplasm) (MDDCP2ex), EC 3.4.16.4
   H2O + Three disacharide linked murein units (pentapeptide crosslinked tetrapeptide (A2pm->D-ala) tetrapeptide corsslinked tetrapeptide (A2pm->D-ala)) (middle of chain) → D-Alanine + Three disacharide linked murein units (tetrapeptide crosslinked tetrapeptide (A2pm->D-ala) & tetrapeptide corsslinked tetrapeptide (A2pm->D-ala)) (middle of chain)  (extracellular space)
   Genes: KGNDJEFE_RS09235 [WP_006440880_1]

98. Undecaprenyl-diphosphatase (periplasm) (UDCPDPex)
   H2O + Undecaprenyl diphosphate → H+ + Phosphate + Undecaprenyl phosphate  (extracellular space)
   Genes: WP_083780561.1

99. DTDP-4-dehydrorhamnose reductase (TDPDRR), EC 1.1.1.133
   DTDP-4-dehydro-6-deoxy-L-mannose + H+ + Nicotinamide adenine dinucleotide phosphate - reduced → DTDP-L-rhamnose + Nicotinamide adenine dinucleotide phosphate  (cytosol)
   Genes: KGNDJEFE_RS07125 [WP_006440182_1]

100. Undecaprenyl-diphosphatase (UDCPDP)
   H2O + Undecaprenyl diphosphate → H+ + Phosphate + Undecaprenyl phosphate  (cytosol)
   Genes: WP_083780561.1